One subsystem of Generated by homology with MetaCyc database (JunGeng/Microbiota-D3), a genome-scale metabolic model of Bifidobacterium longum NCC2705: 3 reactions and 3 genes.

reaction | equation | compartment | EC | gene rule | PMID
ADP-glucose pyrophosphorylase;glucose 1-phosphate adenylyltransferase;glucose-1-phosphate adenylyltransferase | ATP + alpha-D-glucopyranose 1-phosphate + H+ → ADP-alpha-D-glucose + diphosphate | system | 2.7.7.27 | NP_696043.1 | -
phosphoglucomutase;alpha-phosphoglucomutase | alpha-D-glucopyranose 1-phosphate ⇌ D-glucose-6-phosphate | system | 5.4.2.2 | NP_696782.1 | -
phosphohexose isomerase;phosphoglucose isomerase;glucose-6-phosphate isomerase;Glucose-6-phosphate isomerase;glucose 6-phosphate isomerase | D-glucose-6-phosphate ⇌ beta-D-fructofuranose 6-phosphate | system | 5.3.1.9 | NP_695484.1 | -

Genes: NP_696043.1, NP_696782.1, NP_695484.1

Subsystem: starch biosynthesis